Organism: Escherichia coli APEC O1
Category: Metabolite Pathway / Metabolic
Propagated by homology from SMP0002115

Summary:
L-arabinose enters E. coli unphosphorylated via a low-affinity proton-driven transporter (AraE) or a high-affinity ATP-driven system (AraFGH). Following entry, it is converted to L-ribulose-5-phosphate by an isomerase and kinase. L-ribulose-5-phosphate is then converted by an epimerase to the pentose phosphate pathway intermediate, D-xylulose-5-phosphate. D-xylulose-5-phosphate then enters metabolism pathways to become precursor metabolites, reducing power and metabolic energy.

References:
PMID 16756997, PMID 3549454, PMID 1630901, PMID 189315, PMID 328165, PMID 8041620, PMID 9278503, PMID 16738553, PMID 11206551, PMID 11258796

Pathway: L-Arabinose Degradation I (SMP0349418)